EMBL GEMs Mycoplasma columbinum ATCC 29257: Pentose phosphate pathway
Organism: Mycoplasma columbinum ATCC 29257
7 reactions and 3 genes.
The model file names no subsystems; reactions are grouped by the subsystem or pathway that their identifiers have in BiGG, VMH, KEGG or MetaCyc, so a group may be only a fragment of its pathway.

reaction | equation | compartment | EC | gene rule | PMID
Glucose 6 phosphate isomerase | D-Glucose 6-phosphate <-> Beta D glucose 6 phosphate | cytosol | 5.3.1.9 | WP_051660721.1 | -
Phosphogluconate dehydrogenase | 6-Phospho-D-gluconate + NADP+ -> CO2 + NADPH + D-Ribulose 5-phosphate | cytosol | 1.1.1.44 | - | -
Ribulose 5-phosphate 3-epimerase | D-Ribulose 5-phosphate <-> D-Xylulose 5-phosphate | cytosol | 5.1.3.1 | WP_029891900.1 | -
Transketolase | Alpha-D-Ribose 5-phosphate + D-Xylulose 5-phosphate <-> Glyceraldehyde 3-phosphate + Sedoheptulose 7-phosphate | cytosol | 2.2.1.1 | - | -
Transaldolase | Glyceraldehyde 3-phosphate + Sedoheptulose 7-phosphate <-> D-Erythrose 4-phosphate + D-Fructose 6-phosphate | cytosol | 2.2.1.2 | - | -
Transketolase | D-Erythrose 4-phosphate + D-Xylulose 5-phosphate <-> D-Fructose 6-phosphate + Glyceraldehyde 3-phosphate | cytosol | 2.2.1.1 | - | -
Ribose-5-phosphate isomerase | Alpha-D-Ribose 5-phosphate <-> D-Ribulose 5-phosphate | cytosol | 5.3.1.6 | WP_029891915.1 | -

Genes: WP_051660721.1, WP_029891900.1, WP_029891915.1